Exchange and demand reactions in an organism or community that the file does not name
Subsystem of P2_A5 (Mvgnu/glyclact), a genome-scale metabolic model of an organism or community that the file does not name. It holds 243 reactions.

Boundary reactions, extracellular space, both ways: 1,5-Diaminopentane; 2-3-dihydroxybenzoylserine trimer; 2,5-diketo-D-gluconate; 2-Aminoethylphosphonate; 2-Dehydro-3-deoxy-D-gluconate; 2 Hydroxymethyl phenol; 2 methyl butanoic acid; 2 methylpropanoic acid; 2-Phosphoglycolate; N N bis 3 5 dinitrotolyl amine; 3 CMP; Guanosine 3 phosphate; 3-Methylbutanoic acid; 3 methylbutanoic acid; 3 UMP; 4-Aminobutanoate; 4-Amino-5-hydroxymethyl-2-methylpyrimidine; 4 Hydroxyphenylacetic acid C8H8O3; 4-Hydroxyphenylacetate; Trans 4 Hydroxy L proline; 5-Aminopentanoate; L-alanine-D-glutamate-meso-2,6-diaminoheptanedioate-D-alanine; L-Cysteate; 3 hydroxyoctanoic acid; L Arabinitol; Acetate; Acetaldehyde; N-Acetyl-D-glucosamine; N-Acetyl-D-mannosamine; R Acetoin; Acetamide; 2-Oxoglutarate; Beta-Alanine; Ala L asp L; Ala L glu L; Ala-L-Thr-L; D-Alanine; L-Alanine; Ala-Gln; Ala-His; Ala-Leu; L-alanylglycine; AMP; N-Acetyl-D-glucosamine(anhydrous)N-Acetylmuramic acid; L-Arabinose; Arbutin; L-Arginine; L Arginine phosphate; L-Ascorbate; L-Asparagine; Arsenite; Arsenate; L-Aspartate; Biotin; Benzoate; Calcium; Cadmium; Cellulose (n=6 repeating units); Cellobiose; Cys Gly; Choline; Choline sulfate; Chorismate; N,N'-diacetylchitobiose; Citrate; Chloride; Chloramphenicol; CMP; CO2; Carbon monoxide; Coenzyme A; Co2+; L-Carnitine; Cytosine; Crotonobetaine; Copper; Cu+; Hydrogen cyanide; L-Cysteine; Cytidine; 2,3-dihydroxybenzoate; Dextrin; Deoxyribose; Ethanolamine; D-Fructose 6-phosphate; Fe2+; Iron (Fe3+); Fe(III)dicitrate; Ferrypyoverdine P putida KT2440 specific; Fe-enterobactin; Folate; N-Formimidoyl-L-glutamate; D-Fructose; Sn-Glycero-3-phosphocholine; Sn-Glycero-3-phosphoethanolamine; Glycerophosphoglycerol; Sn-Glycero-3-phospho-1-inositol; Glycerophosphoserine; Beta D glucose 6 phosphate; Beta D-Galactose; D-Galactose; Galactitol; D-Galacturonate; D-Glucosamine; Gamma-butyrobetaine; D-Glucose; Alpha D-glucose; D Gluconate; D-Gluconate; D-Glucuronate; L-Glutamine; L-Glutamate; Gly asn L; Gly asp L; Gly-Cys; Glycine; Gly-Gln; Gly glu L; Gly-Leu; Gly-Met; Gly-Phe; Gly pro L C7H12N2O3; Gly-Tyr; D-Glyceraldehyde; Glycine betaine; Glycerol 3-phosphate; Glycerol; Glycine-glycine-glutamine tripeptide; Reduced glutathione; Guanine; H2O; H+; L-Histidine; L-Homoserine; Hydroquinone; Hypoxanthine; L-Isoleucine; Myo-Inositol; Iron bound extracellular staphyloferrin A; Iron bound extracellular staphyloferrin B; Potassium; D-Lactate; Lactose; L-Leucine; Lipoate; D-Lysine; L-Lysine; Lysine-glutamine-glycine tripeptide; L-Lyxose; Alpha Methyl D glucoside.

Boundary reactions, extracellular space, both ways: L-Malate; Maltose; Maltoheptaose; Maltohexaose; Maltotriose; D-Mannose 1-phosphate; 2(alpha-D-Mannosyl-6-phosphate)-D-glycerate; D-Mannose; Beta Methylglucoside; Methanol; Met L ala L C8H16N2O3S; D-Methionine; L-Methionine; L methionine R oxide; L Methionine S oxide; L-methionine-R-sulfoxide; L-Methionine Sulfoxide; Magnesium; S-Methyl-L-methionine; Manganese; D-Mannitol 1-phosphate; D-Mannitol; Molybdate; Methanesulfonate; Sodium; Nicotinate; Ammonium; NMN; Nitrite; Nitrate; O2; Octadecenoate (n-C18:1); D-Ornithine; Ornithine; Phenylethyl alcohol; L-Phenylalanine; Protoheme; Phosphate; Propanoyl phosphate; Diphosphate; L-Proline; Proline-histidine-glutamine tripeptide; Putrescine; Pyoverdine P putida specific; Raffinose; Ribitol; D-Ribose; Riboflavin C17H20N4O6; L-Rhamnose; Salicin; D-Sorbitol; Selenate; D-Serine; L-Serine; Serine-glutamine-glycine tripeptide; Selenite; Sulfite; Sulfate; Spermidine; Staphyloferrin A; Staphyloferrin B; Succinate; Sucrose; L-tartrate; Taurine; Thiocyanate; Thiamin; L-Threonine; Thymidine; 2 4 6 Trinitrotoluene; Trehalose; L-Tryptophan; Thiosulfate; Trithionate; Tetracycline; L-Tyrosine; UDP-N-acetyl-3-O-(1-carboxyvinyl)-D-glucosamine; Undecaprenyl phosphate; Uracil; Urate; Urea; L-Valine; Vanillin; Vanillate; Xanthine; D-Xylose; Zinc; (S)-Lactate.

Boundary reactions, cytosol, leaves the system: 2-Octaprenyl-6-hydroxyphenol; 4-Hydroxy-benzyl alcohol; 5'-deoxyribose; 4-hydroxy-5-methyl-3(2H)-furanone; Lipoate (protein bound).